Biosynthesis of nucleotide sugars - Saccharothrix isguenensis
KEGG pathway sisg01250
Organism: Saccharothrix isguenensis (Prokaryotes > Bacteria > Actinomycetota > Saccharothrix)
Projected from a reference pathway through KEGG orthologs, so not all of it need apply to this organism.
Only part of this genome's gene assignments is listed here.
Class: Pathway map

UDP-MurNAc biosynthesis, Fru-6P => UDP-MurNAc (module M00995, complete in this genome):
1. D-Fructose 6-phosphate => D-Glucosamine 6-phosphate. L-Glutamine + D-Fructose 6-phosphate <=> L-Glutamate + D-Glucosamine 6-phosphate (R00768, EC 2.6.1.16). Catalysed by glutamine---fructose-6-phosphate transaminase (isomerizing): glmS (ACRAKI_33465).
2. D-Glucosamine 6-phosphate => alpha-D-Glucosamine 1-phosphate. Reaction R02060.
3. alpha-D-Glucosamine 1-phosphate => N-Acetyl-alpha-D-glucosamine 1-phosphate. Acetyl-CoA + alpha-D-Glucosamine 1-phosphate <=> CoA + N-Acetyl-alpha-D-glucosamine 1-phosphate (R05332, EC 2.3.1.157). Catalysed by bifunctional UDP-N-acetylglucosamine pyrophosphorylase / glucosamine-1-phosphate N-acetyltransferase: glmU (ACRAKI_03325).
4. N-Acetyl-alpha-D-glucosamine 1-phosphate => UDP-N-acetyl-alpha-D-glucosamine. UTP + N-Acetyl-alpha-D-glucosamine 1-phosphate <=> Diphosphate + UDP-N-acetyl-alpha-D-glucosamine (R00416, EC 2.7.7.23). Catalysed by bifunctional UDP-N-acetylglucosamine pyrophosphorylase / glucosamine-1-phosphate N-acetyltransferase: glmU.
5. UDP-N-acetyl-alpha-D-glucosamine => UDP-N-acetyl-3-(1-carboxyvinyl)-D-glucosamine. Phosphoenolpyruvate + UDP-N-acetyl-alpha-D-glucosamine <=> UDP-N-acetyl-3-(1-carboxyvinyl)-D-glucosamine + Orthophosphate (R00660, EC 2.5.1.7). Catalysed by UDP-N-acetylglucosamine 1-carboxyvinyltransferase: murA (ACRAKI_30980).
6. UDP-N-acetyl-3-(1-carboxyvinyl)-D-glucosamine => UDP-N-acetylmuramate. Reaction R03191 or R03192.

Further reactions:
dTDP-glucose => dTDP-4-oxo-6-deoxy-D-glucose. dTDP-glucose <=> dTDP-4-oxo-6-deoxy-D-glucose + H2O (R06513, EC 4.2.1.46). Catalysed by dTDP-glucose 4,6-dehydratase: rfbB (ACRAKI_32355).

Modules complete in this genome:
UDP-GlcNAc biosynthesis, prokaryotes, Fru-6P => UDP-GlcNAc (M00909)
UDP-MurNAc biosynthesis, Fru-6P => UDP-MurNAc (M00995)
